Anthocyanin biosynthesis in Lacticaseibacillus saniviri JCM 17471 = DSM 24301
Subsystem of Lactobacillus saniviri JCM 17471 = DSM 24301 (Tjmoutinho/Lactobacillus), a genome-scale metabolic model of Lacticaseibacillus saniviri JCM 17471 = DSM 24301. It holds 6 reactions and 1 gene.
The model file names no subsystems; reactions are grouped by the subsystem or pathway that their identifiers have in BiGG, VMH, KEGG or MetaCyc, so a group may be only a fragment of its pathway.

reaction | equation | compartment | EC | gene rule | PMID
hydroxycinnamoyl-CoA:anthocyanidin 3,5-diglucoside 5-O-glucoside-6'''-O-hydroxycinnamoyltransferase | 4-Coumaroyl-CoA + Pelargonin ⇌ CoA + Pelargonidin 3-O-beta-D-glucoside 5-O-(6-coumaroyl-beta-D-glucoside) | cytosol | 2.3.1.153 | 1293598_._4_._peg_._445 | -
hydroxycinnamoyl-CoA:anthocyanidin 3,5-diglucoside 5-O-glucoside-6'''-O-hydroxycinnamoyltransferase | Caffeoyl-CoA + Cyanin ⇌ CoA + Cyanidin 3-glucoside 5-caffeoylglucoside | cytosol | 2.3.1.153 | 1293598_._4_._peg_._445 | -
hydroxycinnamoyl-CoA:anthocyanidin 3,5-diglucoside 5-O-glucoside-6'''-O-hydroxycinnamoyltransferase | Caffeoyl-CoA + Delphin ⇌ CoA + Delphinidin 3-glucoside 5-caffoyl-glucoside | cytosol | 2.3.1.153 | 1293598_._4_._peg_._445 | -
hydroxycinnamoyl-CoA:anthocyanidin 3,5-diglucoside 5-O-glucoside-6'''-O-hydroxycinnamoyltransferase | 4-Coumaroyl-CoA + Delphin ⇌ CoA + Delphinidin 3-O-beta-D-glucoside 5-O-(6-coumaroyl-beta-D-glucoside) | cytosol | 2.3.1.153 | 1293598_._4_._peg_._445 | -
hydroxycinnamoyl-CoA:anthocyanidin 3,5-diglucoside 5-O-glucoside-6'''-O-hydroxycinnamoyltransferase | Caffeoyl-CoA + Pelargonin ⇌ CoA + Pelargonidin 3-glucoside 5-caffeoylglucoside | cytosol | 2.3.1.153 | 1293598_._4_._peg_._445 | -
hydroxycinnamoyl-CoA:anthocyanidin 3,5-diglucoside 5-O-glucoside-6'''-O-hydroxycinnamoyltransferase | 4-Coumaroyl-CoA + Cyanin ⇌ CoA + Cyanidin 3-O-beta-D-glucoside 5-O-(6-coumaroyl-beta-D-glucoside) | cytosol | 2.3.1.153 | 1293598_._4_._peg_._445 | -